A KEGG organism pathway
Organism: Streptomyces graminofaciens (Prokaryotes > Bacteria > Actinomycetota > Streptomyces)
Genes are placed on KEGG's reference pathway by orthology. The organism may not use every step.

Reaction sequence 1:
Step 1: ADP => dADP. dADP + Thioredoxin disulfide + H2O <=> Thioredoxin + ADP (R02017, EC 1.17.4.1). Catalysed by ribonucleoside-diphosphate reductase alpha chain: SGFS_037280, SGFS_043790; ribonucleoside-diphosphate reductase beta chain: SGFS_043800.
Step 2: dADP <=> dATP. ATP + dADP <=> ADP + dATP (R01137, EC 2.7.4.6). Catalysed by nucleoside-diphosphate kinase: SGFS_076770.
Step 3: New starting compound: GDP => dGDP. dGDP + Thioredoxin disulfide + H2O <=> GDP + Thioredoxin (R02019, EC 1.17.4.1). Catalysed by ribonucleoside-diphosphate reductase alpha chain: SGFS_037280, SGFS_043790; ribonucleoside-diphosphate reductase beta chain: SGFS_043800.
Step 4: dGDP <=> dGTP. ATP + dGDP <=> ADP + dGTP (R01857, EC 2.7.4.6). Catalysed by nucleoside-diphosphate kinase: SGFS_076770.
Step 5: New starting compound: CDP => dCDP. dCDP + Thioredoxin disulfide + H2O <=> Thioredoxin + CDP (R02024, EC 1.17.4.1). Catalysed by ribonucleoside-diphosphate reductase alpha chain: SGFS_037280, SGFS_043790; ribonucleoside-diphosphate reductase beta chain: SGFS_043800.
Step 6: dCDP <=> dCTP. ATP + dCDP <=> ADP + dCTP (R02326, EC 2.7.4.6). Catalysed by nucleoside-diphosphate kinase: SGFS_076770.
Step 7: New starting compound: UDP <=> dUDP. dUDP + Thioredoxin disulfide + H2O <=> Thioredoxin + UDP (R02018, EC 1.17.4.1). Catalysed by ribonucleoside-diphosphate reductase alpha chain: SGFS_037280, SGFS_043790; ribonucleoside-diphosphate reductase beta chain: SGFS_043800.
Step 8: dUDP <=> dUTP. ATP + dUDP <=> ADP + dUTP (R02331, EC 2.7.4.6). Catalysed by nucleoside-diphosphate kinase: SGFS_076770.

Reaction sequence 2:
Step 1: IMP => Xanthosine 5'-phosphate. IMP + NAD+ + H2O <=> Xanthosine 5'-phosphate + NADH + H+ (R01130, EC 1.1.1.205). Catalysed by IMP dehydrogenase: SGFS_072840, SGFS_072850.
Step 2: Xanthosine 5'-phosphate => GMP. ATP + Xanthosine 5'-phosphate + Ammonia <=> AMP + Diphosphate + GMP (R01230, EC 6.3.5.2). Catalysed by GMP synthase (glutamine-hydrolysing): SGFS_073020. Alternatively: ATP + Xanthosine 5'-phosphate + L-Glutamine + H2O <=> AMP + Diphosphate + GMP + L-Glutamate (R01231, EC 6.3.5.2). Catalysed by GMP synthase (glutamine-hydrolysing): SGFS_073020.
Step 3: GMP <=> GDP. ATP + GMP <=> ADP + GDP (R00332, EC 2.7.4.8). Catalysed by guanylate kinase: SGFS_093180.
Step 4: GDP <=> GTP. ATP + GDP <=> ADP + GTP (R00330, EC 2.7.4.6). Catalysed by nucleoside-diphosphate kinase: SGFS_076770.

Reaction sequence 3:
Step 1: UMP <=> UDP. ATP + UMP <=> ADP + UDP (R00158, EC 2.7.4.22). Catalysed by uridylate kinase: SGFS_039230.
Step 2: UDP <=> UTP. ATP + UDP <=> ADP + UTP (R00156, EC 2.7.4.6). Catalysed by nucleoside-diphosphate kinase: SGFS_076770.
Step 3: UTP => CTP. ATP + UTP + Ammonia <=> ADP + Orthophosphate + CTP (R00571, EC 6.3.4.2). Catalysed by CTP synthase: SGFS_089260. Alternatively: ATP + UTP + L-Glutamine + H2O <=> ADP + Orthophosphate + CTP + L-Glutamate (R00573, EC 6.3.4.2). Catalysed by CTP synthase: SGFS_089260.
Step 4: CTP <=> CDP. ATP + CDP <=> ADP + CTP (R00570, EC 2.7.4.6). Catalysed by nucleoside-diphosphate kinase: SGFS_076770.

Reaction sequence 4 (genes listed for only part of it):
Step 1: AMP => IMP. Reaction R00181. No gene is listed for this step.
Step 2: IMP => Inosine. IMP + H2O <=> Inosine + Orthophosphate (R01126, EC 3.1.3.5). Catalysed by 5'-nucleotidase: SGFS_056940; 5'-nucleotidase: SGFS_047860.
Step 3: From the substrate of step 1: AMP => Adenosine. AMP + H2O <=> Adenosine + Orthophosphate (R00183, EC 3.1.3.5). Catalysed by 5'-nucleotidase: SGFS_056940; 5'-nucleotidase: SGFS_047860.
Step 4: Adenosine => Inosine. Adenosine + H2O <=> Inosine + Ammonia (R01560, EC 3.5.4.4). Catalysed by adenosine deaminase: SGFS_006160, SGFS_046980, SGFS_071730; purine-nucleoside/S-methyl-5'-thioadenosine phosphorylase / adenosine deaminase: SGFS_085200.
Step 5: Inosine <=> Hypoxanthine. Inosine + Orthophosphate <=> Hypoxanthine + alpha-D-Ribose 1-phosphate (R01863, EC 2.4.2.1). Catalysed by purine-nucleoside phosphorylase: SGFS_046810; purine-nucleoside phosphorylase: SGFS_102700; purine-nucleoside/S-methyl-5'-thioadenosine phosphorylase / adenosine deaminase: SGFS_085200.
Step 6: Hypoxanthine => Xanthine. Hypoxanthine + NAD+ + H2O <=> Xanthine + NADH + H+ (R01768, EC 1.17.1.4). Catalysed by xanthine dehydrogenase YagR molybdenum-binding subunit: SGFS_009880, SGFS_052650, SGFS_097760; xanthine dehydrogenase YagS FAD-binding subunit: SGFS_009870, SGFS_025140, SGFS_052660, SGFS_097750; xanthine dehydrogenase YagT iron-sulfur-binding subunit: SGFS_009860, SGFS_025130, SGFS_052670, SGFS_097740.
Step 7: Xanthine => Urate. Xanthine + NAD+ + H2O <=> Urate + NADH + H+ (R02103, EC 1.17.1.4). Catalysed by xanthine dehydrogenase YagR molybdenum-binding subunit: SGFS_009880, SGFS_052650, SGFS_097760; xanthine dehydrogenase YagS FAD-binding subunit: SGFS_009870, SGFS_025140, SGFS_052660, SGFS_097750; xanthine dehydrogenase YagT iron-sulfur-binding subunit: SGFS_009860, SGFS_025130, SGFS_052670, SGFS_097740.

Reaction sequence 5:
Step 1: IMP => N6-(1,2-Dicarboxyethyl)-AMP. GTP + IMP + L-Aspartate <=> GDP + Orthophosphate + N6-(1,2-Dicarboxyethyl)-AMP (R01135, EC 6.3.4.4). Catalysed by adenylosuccinate synthase: SGFS_066630.
Step 2: N6-(1,2-Dicarboxyethyl)-AMP => AMP. N6-(1,2-Dicarboxyethyl)-AMP <=> Fumarate + AMP (R01083, EC 4.3.2.2). Catalysed by adenylosuccinate lyase: SGFS_095230.
Step 3: AMP <=> ADP. ATP + AMP <=> 2 ADP (R00127, EC 2.7.4.3). Catalysed by adenylate kinase: SGFS_072280.
Step 4: ADP <=> ATP. ATP + NDP <=> ADP + Nucleoside triphosphate (R00331, EC 2.7.4.6). Catalysed by nucleoside-diphosphate kinase: SGFS_076770.

Reaction sequence 6 (genes listed for only part of it):
Step 1: UDP <=> dUDP. Reaction R02018 (SGFS_037280, SGFS_043790, SGFS_043800), as in step 7 of reaction sequence 1.
Step 2: dUDP <=> dUTP. Reaction R02331 (SGFS_076770), as in step 8 of reaction sequence 1.
Step 3: dUTP => dUMP. dUTP + H2O <=> dUMP + Diphosphate (R02100, EC 3.6.1.23). Catalysed by dUTP diphosphatase: SGFS_036180.
Step 4: dUMP => dTMP. Reaction R02101 or R06613. No gene is listed for this step.
Step 5: dTMP => dTDP. ATP + dTMP <=> ADP + dTDP (R02094, EC 2.7.4.9). Catalysed by dTMP kinase: SGFS_067820.
Step 6: dTDP <=> dTTP. ATP + dTDP <=> ADP + dTTP (R02093, EC 2.7.4.6). Catalysed by nucleoside-diphosphate kinase: SGFS_076770.

Reaction sequence 7 (genes listed for only part of it):
Step 1: GMP => Guanosine. GMP + H2O <=> Guanosine + Orthophosphate (R01227, EC 3.1.3.5). Catalysed by 5'-nucleotidase: SGFS_056940; 5'-nucleotidase: SGFS_047860.
Step 2: Guanosine <=> Guanine. Guanosine + Orthophosphate <=> Guanine + alpha-D-Ribose 1-phosphate (R02147, EC 2.4.2.1). Catalysed by purine-nucleoside phosphorylase: SGFS_046810; purine-nucleoside phosphorylase: SGFS_102700; purine-nucleoside/S-methyl-5'-thioadenosine phosphorylase / adenosine deaminase: SGFS_085200.
Step 3: Guanine => Xanthine. Reaction R01676. No gene is listed for this step.
Step 4: Xanthine => Urate. Reaction R02103 (SGFS_009880, SGFS_052650, SGFS_097760, SGFS_009870, SGFS_025140, SGFS_052660, SGFS_097750, SGFS_009860, SGFS_025130, SGFS_052670, SGFS_097740), as in step 7 of reaction sequence 4.

Further reactions:
  Adenine <=> AMP. AMP + Diphosphate <=> Adenine + 5-Phospho-alpha-D-ribose 1-diphosphate (R00190, EC 2.4.2.7). Catalysed by adenine phosphoribosyltransferase: SGFS_092820.
  Adenine => Hypoxanthine. Adenine + H2O <=> Hypoxanthine + Ammonia (R01244, EC 3.5.4.2). Catalysed by adenine deaminase: SGFS_077370.
  Hypoxanthine => IMP. IMP + Diphosphate <=> Hypoxanthine + 5-Phospho-alpha-D-ribose 1-diphosphate (R01132, EC 2.4.2.8). Catalysed by hypoxanthine phosphoribosyltransferase: SGFS_068600.
  GMP => IMP. IMP + Ammonia + NADP+ <=> GMP + NADPH + H+ (R01134, EC 1.7.1.7). Catalysed by GMP reductase: SGFS_093300.
  dGTP => Deoxyguanosine. dGTP + H2O <=> Deoxyguanosine + Triphosphate (R01856, EC 3.1.5.1). Catalysed by dGTPase: SGFS_078470.
  dGMP => Deoxyguanosine. dGMP + H2O <=> Deoxyguanosine + Orthophosphate (R01968, EC 3.1.3.5). Catalysed by 5'-nucleotidase: SGFS_056940; 5'-nucleotidase: SGFS_047860.
  Deoxyguanosine <=> Guanine. Deoxyguanosine + Orthophosphate <=> Guanine + 2-Deoxy-D-ribose 1-phosphate (R01969, EC 2.4.2.1). Catalysed by purine-nucleoside phosphorylase: SGFS_046810; purine-nucleoside phosphorylase: SGFS_102700.
  Guanine => GMP. GMP + Diphosphate <=> Guanine + 5-Phospho-alpha-D-ribose 1-diphosphate (R01229, EC 2.4.2.8). Catalysed by hypoxanthine phosphoribosyltransferase: SGFS_068600.
  dGMP <=> dGDP. ATP + dGMP <=> ADP + dGDP (R02090, EC 2.7.4.8). Catalysed by guanylate kinase: SGFS_093180.
  Cytosine => Uracil. Cytosine + H2O <=> Uracil + Ammonia (R00974, EC 3.5.4.1). Catalysed by cytosine/creatinine deaminase: SGFS_071660; cytosine/creatinine deaminase: SGFS_070070.
  Uracil => UMP. UMP + Diphosphate <=> Uracil + 5-Phospho-alpha-D-ribose 1-diphosphate (R00966, EC 2.4.2.9). Catalysed by uracil phosphoribosyltransferase: SGFS_058180; pyrimidine operon attenuation protein / uracil phosphoribosyltransferase: SGFS_093090.
  UMP => Uridine. UMP + H2O <=> Uridine + Orthophosphate (R00963, EC 3.1.3.5). Catalysed by 5'-nucleotidase: SGFS_056940; 5'-nucleotidase: SGFS_047860.
  Uridine => UMP. ATP + Uridine <=> ADP + UMP (R00964, EC 2.7.1.48). Catalysed by uridine kinase: SGFS_046900.
  Uridine => UMP. GTP + Uridine <=> GDP + UMP (R00968, EC 2.7.1.48). Catalysed by uridine kinase: SGFS_046900.
  Uridine <=> Uracil. Uridine + Orthophosphate <=> Uracil + alpha-D-Ribose 1-phosphate (R01876, EC 2.4.2.3). Catalysed by uridine phosphorylase: SGFS_090950.
  CMP => Cytidine. CMP + H2O <=> Cytidine + Orthophosphate (R00511, EC 3.1.3.5). Catalysed by 5'-nucleotidase: SGFS_056940; 5'-nucleotidase: SGFS_047860.
  Cytidine => CMP. ATP + Cytidine <=> ADP + CMP (R00513, EC 2.7.1.48). Catalysed by uridine kinase: SGFS_046900.
  CMP <=> CDP. ATP + CMP <=> ADP + CDP (R00512, EC 2.7.4.25). Catalysed by CMP/dCMP kinase: SGFS_089440.
  Cytidine => CMP. GTP + Cytidine <=> GDP + CMP (R00517, EC 2.7.1.48). Catalysed by uridine kinase: SGFS_046900.
  Cytidine => Uridine. Cytidine + H2O <=> Uridine + Ammonia (R01878, EC 3.5.4.5). Catalysed by cytidine deaminase: SGFS_047060, SGFS_047310.
  dUMP => dUDP. ATP + dUMP <=> ADP + dUDP (R02098, EC 2.7.4.9). Catalysed by dTMP kinase: SGFS_067820.
  dUMP => Deoxyuridine. dUMP + H2O <=> Deoxyuridine + Orthophosphate (R02102, EC 3.1.3.5). Catalysed by 5'-nucleotidase: SGFS_056940; 5'-nucleotidase: SGFS_047860.
  Deoxyuridine => dUMP. ATP + Deoxyuridine <=> ADP + dUMP (R02099, EC 2.7.1.21). Catalysed by thymidine kinase: SGFS_036340.
  dCMP => Deoxycytidine. dCMP + H2O <=> Deoxycytidine + Orthophosphate (R01664, EC 3.1.3.5). Catalysed by 5'-nucleotidase: SGFS_056940; 5'-nucleotidase: SGFS_047860.
  dCMP <=> dCDP. ATP + dCMP <=> ADP + dCDP (R01665, EC 2.7.4.25). Catalysed by CMP/dCMP kinase: SGFS_089440.
  Deoxycytidine => Deoxyuridine. Deoxycytidine + H2O <=> Deoxyuridine + Ammonia (R02485, EC 3.5.4.5). Catalysed by cytidine deaminase: SGFS_047060, SGFS_047310.
  dCTP => dUTP. dCTP + H2O <=> dUTP + Ammonia (R02325, EC 3.5.4.13). Catalysed by dCTP deaminase: SGFS_064600.
  dTMP => Thymidine. dTMP + H2O <=> Thymidine + Orthophosphate (R01569, EC 3.1.3.5). Catalysed by 5'-nucleotidase: SGFS_056940; 5'-nucleotidase: SGFS_047860.
  Thymidine => dTMP. ATP + Thymidine <=> ADP + dTMP (R01567, EC 2.7.1.21). Catalysed by thymidine kinase: SGFS_036340.
  Thymidine <=> Thymine. Thymidine + Orthophosphate <=> Thymine + 2-Deoxy-D-ribose 1-phosphate (R01570, EC 2.4.2.4). Catalysed by thymidine phosphorylase: SGFS_047050.
  dTTP => dTMP. dTTP + H2O <=> dTMP + Diphosphate (R11323, EC 3.6.1.-). Catalysed by nucleoside triphosphate pyrophosphatase: SGFS_046740.
  Adenosine <=> AMP. ATP + Adenosine <=> ADP + AMP (R00185, EC 2.7.1.20). Catalysed by adenosine kinase: SGFS_016220, SGFS_084250.
  Adenosine <=> Adenine. Adenosine + Orthophosphate <=> Adenine + alpha-D-Ribose 1-phosphate (R01561, EC 2.4.2.1). Catalysed by purine-nucleoside phosphorylase: SGFS_046810; purine-nucleoside phosphorylase: SGFS_102700; purine-nucleoside/S-methyl-5'-thioadenosine phosphorylase / adenosine deaminase: SGFS_085200.
  Xanthine => Xanthosine 5'-phosphate. Xanthosine 5'-phosphate + Diphosphate <=> Xanthine + 5-Phospho-alpha-D-ribose 1-diphosphate (R02142, EC 2.4.2.8). Catalysed by hypoxanthine phosphoribosyltransferase: SGFS_068600.
  Xanthosine 5'-phosphate => Xanthosine. Xanthosine 5'-phosphate + H2O <=> Xanthosine + Orthophosphate (R02719, EC 3.1.3.5). Catalysed by 5'-nucleotidase: SGFS_056940; 5'-nucleotidase: SGFS_047860.
  Xanthosine <=> Xanthine. Xanthosine + Orthophosphate <=> Xanthine + alpha-D-Ribose 1-phosphate (R02297, EC 2.4.2.1). Catalysed by purine-nucleoside phosphorylase: SGFS_046810; purine-nucleoside phosphorylase: SGFS_102700.
  UTP => UMP. UTP + H2O <=> UMP + Diphosphate (R00662, EC 3.6.1.-). Catalysed by nucleoside triphosphate pyrophosphatase: SGFS_046740.
  CTP => CMP. CTP + H2O <=> CMP + Diphosphate (R00515, EC 3.6.1.-). Catalysed by nucleoside triphosphate pyrophosphatase: SGFS_046740.
  XTP => Xanthosine 5'-phosphate. XTP + H2O <=> Xanthosine 5'-phosphate + Diphosphate (R02720, EC 3.6.1.66). Catalysed by XTP/dITP diphosphohydrolase: SGFS_019590, SGFS_048250.
  dIDP <=> dITP. ATP + dIDP <=> ADP + dITP (R03530, EC 2.7.4.6). Catalysed by nucleoside-diphosphate kinase: SGFS_076770.
  dITP => 2'-Deoxyinosine 5'-phosphate. dITP + H2O <=> 2'-Deoxyinosine 5'-phosphate + Diphosphate (R03531, EC 3.6.1.66). Catalysed by XTP/dITP diphosphohydrolase: SGFS_019590, SGFS_048250.
  2'-Deoxyinosine 5'-phosphate => Deoxyinosine. 2'-Deoxyinosine 5'-phosphate + H2O <=> Deoxyinosine + Orthophosphate (R12958, EC 3.1.3.5). Catalysed by 5'-nucleotidase: SGFS_056940; 5'-nucleotidase: SGFS_047860.
  Deoxyinosine <=> Hypoxanthine. Deoxyinosine + Orthophosphate <=> Hypoxanthine + 2-Deoxy-D-ribose 1-phosphate (R02748, EC 2.4.2.1). Catalysed by purine-nucleoside phosphorylase: SGFS_046810; purine-nucleoside phosphorylase: SGFS_102700.
  IDP <=> ITP. ATP + IDP <=> ADP + ITP (R00722, EC 2.7.4.6). Catalysed by nucleoside-diphosphate kinase: SGFS_076770.
  dAMP <=> dADP. ATP + dAMP <=> ADP + dADP (R01547, EC 2.7.4.3). Catalysed by adenylate kinase: SGFS_072280.
  dAMP => Deoxyadenosine. dAMP + H2O <=> Deoxyadenosine + Orthophosphate (R02088, EC 3.1.3.5). Catalysed by 5'-nucleotidase: SGFS_056940; 5'-nucleotidase: SGFS_047860.
  Deoxyadenosine => Deoxyinosine. Deoxyadenosine + H2O <=> Deoxyinosine + Ammonia (R02556, EC 3.5.4.4). Catalysed by adenosine deaminase: SGFS_006160, SGFS_046980, SGFS_071730.
  Deoxyadenosine <=> Adenine. Deoxyadenosine + Orthophosphate <=> Adenine + 2-Deoxy-D-ribose 1-phosphate (R02557, EC 2.4.2.1). Catalysed by purine-nucleoside phosphorylase: SGFS_046810; purine-nucleoside phosphorylase: SGFS_102700.

The pathway described above: Nucleotide metabolism - Streptomyces graminofaciens
KEGG pathway sgrf01232
Class: Pathway map

Modules complete in this genome:
  Adenine ribonucleotide biosynthesis, IMP => ADP,ATP (M00049)
  Guanine ribonucleotide biosynthesis, IMP => GDP,GTP (M00050)
  Pyrimidine ribonucleotide biosynthesis, UMP => UDP/UTP,CDP/CTP (M00052)
  Deoxyribonucleotide biosynthesis, ADP/GDP/CDP/UDP => dATP/dGTP/dCTP/dUTP (M00053)
  Adenine ribonucleotide degradation, AMP => Urate (M00958)
